Organism: Bos taurus
Category: Metabolic

Description:
A triglyceride (TG, triacylglycerol, TAG, or triacylglyceride) is an ester derived from glycerol and three fatty acids. Triglycerides are the main constituents of body fat in humans and other animals, as well as vegetable fat. They are also present in the blood to enable the bidirectional transference of adipose fat and blood glucose from the liver, and are a major component of human skin oils (Wikipedia). De novo biosynthesis of triglycerides is also known as the phosphatidic acid pathway, and it is mainly associated with the liver and adipose tissue. All membrane-localized enzymes are coloured dark green in the image. First, dihydroxyacetone phosphate (or glycerone phosphate) from glycolysis is used by the cytosolic enzyme glycerol-3-phosphate dehydrogenase [NAD(+)] to synthesize sn-glycerol 3-phosphate. Second, the mitochondrial outer membrane enzyme glycerol-3-phosphate acyltransferase esterifies an acyl-group to the sn-1 position of sn-glycerol 3-phosphate to form 1-acyl-sn-glycerol 3-phosphate (lysophosphatidic acid or LPA). The next three steps are localized to the endoplasmic reticulum membrane. The enzyme 1-acyl-sn-glycerol-3-phosphate acyltransferase converts LPA into phosphatidic acid (1,2-diacyl-sn-glycerol 3-phosphate) by esterifying an acyl-group to the sn-2 position of the glycerol backbone. Next, magnesium-dependent phosphatidate phosphatase catalyzes the conversion of phosphatidic acid into diacylglycerol. Last, the enzyme diacylglycerol O-acyltransferase synthesizes triacylglycerol from diacylglycerol and a fatty acyl-CoA.

Proteins:
Glycerol-3-phosphate dehydrogenase [NAD(+)], cytoplasmic (GPD1, Q5EA88); Dihydroxyacetone phosphate acyltransferase (GNPAT, A4IF87); Lipin 1 (LPIN1, E1BPE8); Diacylglycerol O-acyltransferase 1 (DGAT1, Q8MK44); 1-acyl-sn-glycerol-3-phosphate acyltransferase alpha (AGPAT1, Q95JH2)

Metabolites:
Coenzyme A; DG(i-19:0/i-20:0/0:0); Dihydroxyacetone phosphate; Glycerol 3-phosphate; Hydrogen Ion; Isodocosanoyl-CoA; Isoeicosanoyl-CoA; Isononadecanoyl-CoA; LPA(i-19:0/0:0); NAD; NADH; PA(i-19:0/i-20:0); Phosphate; TG(i-19:0/i-20:0/i-22:0); Water

Reactions and transport:
1. NADH + Dihydroxyacetone phosphate + Hydrogen Ion => NAD + Glycerol 3-phosphate; enzyme: Glycerol-3-phosphate dehydrogenase [NAD(+)], cytoplasmic (GPD1)
2. Isononadecanoyl-CoA + Glycerol 3-phosphate => Coenzyme A + LPA(i-19:0/0:0); enzyme: Dihydroxyacetone phosphate acyltransferase (GNPAT)
3. Transport: LPA(i-19:0/0:0) [Mitochondrial Outer Membrane] => LPA(i-19:0/0:0) [Endoplasmic Reticulum Membrane]
4. LPA(i-19:0/0:0) + Isoeicosanoyl-CoA => Coenzyme A + PA(i-19:0/i-20:0); enzyme: 1-acyl-sn-glycerol-3-phosphate acyltransferase alpha (AGPAT1)
5. PA(i-19:0/i-20:0) + Water => DG(i-19:0/i-20:0/0:0) + Phosphate; enzyme: Lipin 1 (LPIN1)
6. Isodocosanoyl-CoA + DG(i-19:0/i-20:0/0:0) => Coenzyme A + TG(i-19:0/i-20:0/i-22:0); enzyme: Diacylglycerol O-acyltransferase 1 (DGAT1)

Linked pathways:
Glycolysis via Dihydroxyacetone phosphate

Pathway: De Novo Triacylglycerol Biosynthesis TG(i-19:0/i-20:0/i-22:0) (SMP0110950, PW111993)